One subsystem of EMBL GEMs Syntrophus gentianae DSM 8423, a genome-scale metabolic model of Syntrophus gentianae DSM 8423: 20 reactions and 32 genes.
The model file names no subsystems; reactions are grouped by the subsystem or pathway that their identifiers have in BiGG, VMH, KEGG or MetaCyc, so a group may be only a fragment of its pathway.

1. Alcohol dehydrogenase (ethanol, NADP), EC 1.1.1.1, 1.1.1.184, 1.1.1.2
   Ethanol + Nicotinamide adenine dinucleotide phosphate <=> Acetaldehyde + H+ + Nicotinamide adenine dinucleotide phosphate - reduced  (cytosol)
   Genes: WP_093881917.1 or WP_093882140.1 or WP_093884554.1

2. Enolase, EC 4.2.1.11
   D-Glycerate 2-phosphate <=> H2O + Phosphoenolpyruvate  (cytosol)
   Genes: WP_093883179.1

3. Pyruvate kinase, EC 2.7.1.40
   ADP + H+ + Phosphoenolpyruvate => ATP + Pyruvate  (cytosol)
   Genes: WP_093882582.1 or WP_093883040.1 or WP_093884384.1

4. Phosphoenolpyruvate synthase, EC 2.7.9.2
   ATP + H2O + Pyruvate => AMP + 2 H+ + Phosphoenolpyruvate + Phosphate  (cytosol)
   Genes: WP_093882471.1 or WP_093883246.1 or WP_093883562.1

5. Glycine-cleavage complex, EC 1.8.1.4
   Nicotinamide adenine dinucleotide + Dihydrolipolprotein => H+ + Nicotinamide adenine dinucleotide - reduced + Lipoylprotein  (cytosol)
   Genes: WP_093883593.1

6. Hexokinase (D-glucose:ATP), EC 2.7.1.2
   ATP + D-Glucose => ADP + D-Glucose 6-phosphate + H+  (cytosol)
   Genes: WP_093884835.1

7. Glucose-6-phosphate isomerase, EC 5.3.1.9
   D-Glucose 6-phosphate <=> D-Fructose 6-phosphate  (cytosol)
   Genes: WP_093882567.1

8. Fructose 6-phosphate aldolase, EC 4.1.2
   D-Fructose 6-phosphate <=> Dihydroxyacetone + Glyceraldehyde 3-phosphate  (cytosol)

9. Fructose-bisphosphate aldolase, EC 4.1.2.13
   D-Fructose 1,6-bisphosphate <=> Dihydroxyacetone phosphate + Glyceraldehyde 3-phosphate  (cytosol)
   Genes: WP_093882587.1

10. Triose-phosphate isomerase, EC 5.3.1.1
   Dihydroxyacetone phosphate <=> Glyceraldehyde 3-phosphate  (cytosol)
   Genes: WP_093884832.1 or WP_093884833.1

11. Glyceraldehyde-3-phosphate dehydrogenase, EC 1.2.1.59
   Glyceraldehyde 3-phosphate + Nicotinamide adenine dinucleotide + Phosphate <=> 3-Phospho-D-glyceroyl phosphate + H+ + Nicotinamide adenine dinucleotide - reduced  (cytosol)
   Genes: WP_093881889.1

12. Phosphoglycerate kinase, EC 2.7.2.3
   3-Phospho-D-glycerate + ATP <=> 3-Phospho-D-glyceroyl phosphate + ADP  (cytosol)
   Genes: WP_093884832.1

13. Phosphofructokinase, EC 2.7.1.11
   ATP + D-Fructose 6-phosphate => ADP + D-Fructose 1,6-bisphosphate + H+  (cytosol)
   Genes: WP_093883348.1

14. Fructose-bisphosphatase, EC 3.1.3.11
   D-Fructose 1,6-bisphosphate + H2O => D-Fructose 6-phosphate + Phosphate  (cytosol)
   Genes: WP_093883080.1

15. Phosphoglycerate mutase, EC 5.4.2.12
   D-Glycerate 2-phosphate <=> 3-Phospho-D-glycerate  (cytosol)
   Genes: WP_093881837.1 or WP_093882088.1 or WP_093882581.1 or WP_093883319.1 or WP_093884630.1 or WP_093884734.1

16. 1,4-alpha-glucan branching enzyme (glycogen -> bglycogen), EC 2.4.1.18
   Glycogen => Branching glycogen  (cytosol)

17. Glycogen phosphorylase, EC 2.4.1.1
   Branching glycogen + Phosphate => D-Glucose 1-phosphate  (cytosol)
   Genes: WP_093883556.1

18. Glucose-1-phosphate adenylyltransferase, EC 2.7.7.27
   ATP + D-Glucose 1-phosphate + H+ => ADPglucose + Diphosphate  (cytosol)

19. Glycogen synthase (ADPGlc), EC 2.4.1.21
   ADPglucose => ADP + Glycogen + H+  (cytosol)
   Genes: WP_093883403.1 or WP_093883677.1

20. Glycogen phosphorylase
   Glycogen + Phosphate => D-Glucose 1-phosphate  (cytosol)
   Genes: WP_093882273.1 or WP_093882588.1 or WP_093882838.1 or WP_093883556.1 or WP_093884688.1

Genes: WP_093881917.1, WP_093882140.1, WP_093884554.1, WP_093883179.1, WP_093882587.1, WP_093883080.1, WP_093881889.1, WP_093883593.1, WP_093882273.1, WP_093882588.1, WP_093882838.1, WP_093883556.1, WP_093884688.1, WP_093883403.1, WP_093883677.1, WP_093884835.1, WP_093883348.1, WP_093882567.1, WP_093884832.1, WP_093881837.1, WP_093882088.1, WP_093882581.1, WP_093883319.1, WP_093884630.1, WP_093884734.1, WP_093882471.1, WP_093883246.1, WP_093883562.1, WP_093882582.1, WP_093883040.1, WP_093884384.1, WP_093884833.1

Subsystem: Glycolysis / Gluconeogenesis